Generated from BioCyc Pathway/Genome Database (bernardnguyen/RetSynth): glucosinolate biosynthesis from phenylalanine
Organism: an organism or community that the file does not name
6 reactions and 6 genes.

reaction | equation | compartment | EC | gene rule | PMID
RXN-11412 | (Z)-phenylacetaldehyde oxime + NADP+ -> phenylacetonitrile oxide + NADPH + H+ | CCO-CYTOSOL | 1.-.-.- | (AT4G13770) or (AT4G31500) | -
RXN-11420 | phenylacetonitrile oxide + glutathione -> phenylacetohydroximoyl-glutathione | CCO-CYTOSOL | - | - | -
RXN-11428 | phenylacetohydroximoyl-glutathione + H2O -> phenylacetohydroximoyl-cysteinylglycine + L-glutamate | CCO-CYTOSOL | - | AT4G30530 | -
RXN-11436 | phenylacetohydroximoyl-cysteinylglycine + H2O -> H+ + phenylacetothiohydroximate + L-seryl-glycine | CCO-CYTOSOL | - | AT2G20610 | -
_2.4.1.195-RXN: 2.4.1.195-RXN | UDP-alpha-D-glucose + phenylacetothiohydroximate -> benzyl-desulfoglucosinolate + UDP | CCO-CYTOSOL | 2.4.1.195 | () or (AT1G24100) | -
RXN-4606: 3'-Phosphoadenylylsulfate:desulfoglucosinolate sulfotransferase | benzyl-desulfoglucosinolate + 3'-phosphoadenylyl-sulfate -> adenosine 3',5'-bisphosphate + H+ + benzylglucosinolate | CCO-CYTOSOL | 2.8.2.24 | AT1G74100 | -